Organism: Chlamydia trachomatis
Category: Metabolite Pathway / Metabolic
Propagated by homology from SMP0653487

Description:
The metabolism of 1-Acyl-sn-glycero-3-phosphoethanolamine compounds represents a tightly coordinated sequence of biosynthetic and degradative processes that connect lipid metabolism with central carbon pathways such as glycolysis. The pathway typically begins with the formation of glycerol 3-phosphate, generated through the NADPH-dependent reduction of dihydroxyacetone phosphate (DHAP) by glycerol-3-phosphate dehydrogenase, linking the lipid pathway to glycolytic intermediates. This glycerol 3-phosphate then serves as a foundational scaffold for phospholipid biosynthesis. In the first acylation step, glycerol-3-phosphate acyltransferase transfers an acyl group from a corresponding acyl-CoA (such as lauroyl-, myristoyl-, or palmitoyl-CoA) to the sn-1 position, producing a lysophosphatidic acid (LysoPA) species. A second acyl chain, typically unsaturated, is added at the sn-2 position by 1-acylglycerol-3-phosphate O-acyltransferase, forming a fully acylated phosphatidic acid (PA). This PA is then activated by CDP-diglyceride synthetase using cytidine triphosphate (CTP) to yield CDP-diacylglycerol (CDP-DG), a key intermediate in the biosynthesis of phospholipids. Through the action of phosphatidylserine synthase, L-serine is incorporated to form phosphatidylserine (PS), which is subsequently decarboxylated by phosphatidylserine decarboxylase to produce phosphatidylethanolamine (PE). This PE can then undergo N-acylation of its ethanolamine headgroup, catalyzed by phospholipase A1, which transfers an additional acyl group (often saturated) from an acyl-CoA to form 1-Acyl-sn-glycero-3-phosphoethanolamine (N-acyl-PE). At this point, the N-acyl-PE molecule may function as a membrane-associated signaling or structural lipid. However, it can also be routed back into central metabolism. Glycerophosphoryl diester phosphodiesterase hydrolyzes the compound to yield 1-acyl-sn-glycerol 3-phosphate, ethanolamine, and a proton. The liberated ethanolamine is further catabolized by ethanolamine ammonia-lyase, which converts it into acetaldehyde and ammonia. Acetaldehyde is then oxidized by acetaldehyde dehydrogenase in the presence of NAD⁺ and Coenzyme A to form acetyl-CoA, a core metabolic intermediate that feeds directly into the TCA cycle or glycolysis via the acetyl-CoA.

Pathway: 1-Acyl-sn-glycero-3-phosphoethanolamine (N-C16:0) metabolism (SMP0700287)